One subsystem of Listeria innocua Clip11262 SEED model (ModelSEED/ProjectNotebooks), a genome-scale metabolic model of Listeria innocua Clip11262: 4 reactions and 6 genes.

- Acetyl-CoA + Maltose -> CoA + Acetyl-maltose in the cytosol. Acetyl-CoA:maltose O-acetyltransferase (EC 2.3.1.79), encoded by peg.665.
- Phosphate + H+ + Maltose <-> D-Glucose + beta-D-Glucose 1-phosphate in the cytosol. Maltose:orthophosphate 1-beta-D-glucosyltransferase (EC 2.4.1.8), encoded by (peg.2212) or (peg.2945).
- H2O + Maltose <-> 2 D-Glucose in the cytosol. alpha-D-Glucoside glucohydrolase (EC 3.2.1.20), encoded by peg.220 and peg.221.
- beta-D-Glucose 1-phosphate <-> beta-D-Glucose 6-phosphate in the cytosol. beta-D-Glucose 1-phosphate 1,6-phosphomutase (EC 5.4.2.6), encoded by peg.2943.

Subsystem: Maltose and Maltodextrin Utilization